One subsystem of 239935.0 (lanl/friendlyNets), a genome-scale metabolic model of Akkermansia muciniphila: 4 reactions and 3 genes.
The model file names no subsystems; reactions are grouped by the subsystem or pathway that their identifiers have in BiGG, VMH, KEGG or MetaCyc, so a group may be only a fragment of its pathway.

reaction | equation | compartment | EC | gene rule | PMID
1,4-dihydroxy-2-naphthoate octaprenyltransferase | 1-4-Dihydroxy-2-naphthoate + Farnesylfarnesylgeraniol => 2-Demethylmenaquinol 8 + CO2 + PPi | cytosol | 2.5.1.74 | menA [WP_031931043.1] | -
S-adenosylmethione:2-demthylmenaquinole methyltransferase (menaquinone 8) | S-Adenosyl-L-methionine + 2-Demethylmenaquinol 8 <=> S-Adenosyl-homocysteine + H+ + Menaquinol 8 | cytosol | 2.1.1.163 | GOZ73_RS00250 [WP_022197188.1] | -
GTP 7,8-8,9-dihydrolase | H2O + GTP => Formate + H+ + 7,8-Dihydroneopterin 3'-triphosphate | cytosol | 3.5.4.16 | folE2 [WP_012419153.1] | -
5-demethylubiquinone-8 methyltransferase | S-Adenosyl-L-methionine + 2-Octaprenyl-3-methyl-5-hydroxy-6-methoxy-1,4-benzoquinone => S-Adenosyl-homocysteine + H+ + Ubiquinol-8 | cytosol | 2.1.1.64 | - | -

Subsystem: superpathway of chorismate metabolism